Cardiolipin Biosynthesis CL(8:0/a-17:0/a-17:0/i-17:0) (SMP0418504)

Organism: Mus musculus
Category: Metabolite Pathway / Metabolic

Description
Cardiolipin (CL) is an important component of the inner mitochondrial membrane where it constitutes about 20% of the total lipid composition. It is essential for the optimal function of numerous enzymes that are involved in mitochondrial energy metabolism (Wikipedia). Cardiolipin biosynthesis occurs mainly in the mitochondria, but there also exists an alternative synthesis route for CDP-diacylglycerol that takes place in the endoplasmic reticulum. This second route may supplement this pathway. All membrane-localized enzymes are coloured dark green in the image. First, dihydroxyacetone phosphate (or glycerone phosphate) from glycolysis is used by the cytosolic enzyme glycerol-3-phosphate dehydrogenase [NAD(+)] to synthesize sn-glycerol 3-phosphate. Second, the mitochondrial outer membrane enzyme glycerol-3-phosphate acyltransferase esterifies an acyl-group to the sn-1 position of sn-glycerol 3-phosphate to form 1-acyl-sn-glycerol 3-phosphate (lysophosphatidic acid or LPA). Third, the enzyme 1-acyl-sn-glycerol-3-phosphate acyltransferase converts LPA into phosphatidic acid (PA or 1,2-diacyl-sn-glycerol 3-phosphate) by esterifying an acyl-group to the sn-2 position of the glycerol backbone. PA is then transferred to the inner mitochondrial membrane to continue cardiolipin synthesis. Fourth, magnesium-dependent phosphatidate cytidylyltransferase catalyzes the conversion of PA into CDP-diacylglycerol. Fifth, CDP-diacylglycerol--glycerol-3-phosphate 3-phosphatidyltransferase synthesizes phosphatidylglycerophosphate (PGP). Sixth, phosphatidylglycerophosphatase and protein-tyrosine phosphatase dephosphorylates PGP to form phosphatidylglycerol (PG). Last, cardiolipin synthase catalyzes the synthesis of cardiolipin by transferring a phosphatidyl group from a second CDP-diacylglycerol to PG. It requires a divalent metal cation cofactor.

Reactions among these elements
1. Dihydroxyacetone phosphate + NADH => Glycerol 3-phosphate + NAD; enzyme: Glycerol-3-phosphate dehydrogenase [NAD(+)], cytoplasmic (Gpd1)
2. Octanoyl-CoA + Glycerol 3-phosphate => Coenzyme A + LysoPA(8:0/0:0); enzyme: Glycerol-3-phosphate acyltransferase (Gpam)
3. LysoPA(8:0/0:0) + Anteisoheptadecanoyl-CoA => Coenzyme A + PA(8:0/a-17:0); enzyme: 1-Acyl-sn-glycerol-3-phosphate acyltransferase epsilon

Proteins
Glycerol-3-phosphate dehydrogenase [NAD(+)], cytoplasmic (Gpd1, P13707); Glycerol-3-phosphate dehydrogenase [NAD(+)], cytoplasmic (Gpd1, Q5DTS5); 1-Acyl-sn-glycerol-3-phosphate acyltransferase epsilon (Agpat5, Q9D1E8); 1-acyl-sn-glycerol-3-phosphate acyltransferase epsilon (Agpat5, Q8CGN6); Phosphatidate cytidylyltransferase 2 (Cds2, Q99L43); Phosphatidate cytidylyltransferase 2 (Cds2, Q6NSU1); CDP-diacylglycerol--glycerol-3-phosphate 3-phosphatidyltransferase, mitochondrial (Pgs1, Q8BHF7); CDP-diacylglycerol--glycerol-3-phosphate 3-phosphatidyltransferase, mitochondrial (Pgs1, Q8R4R7); Phosphatidylglycerophosphatase and protein-tyrosine phosphatase 1 (Ptpmt1, Q66GT5); Phosphatidylglycerophosphatase and protein-tyrosine phosphatase 1 (Ptpmt1, Q9D622); Glycerol-3-phosphate acyltransferase; Cardiolipin synthase

Genes in the diagram
Gpam, Crls1

Metabolites
Anteisoheptadecanoyl-CoA; CDP-DG(a-17:0/i-17:0); Coenzyme A; Cytidine monophosphate; Cytidine triphosphate; Dihydroxyacetone phosphate; Glycerol 3-phosphate; Hydrogen Ion; LysoPA(8:0/0:0); NAD; NADH; Octanoyl-CoA; PA(8:0/a-17:0); PG(16:0/16:0); Phosphate; Pyrophosphate; Water

References
PMID 3027100, PMID 3755721, PMID 3015943, PMID 1721057, PMID 16682971, PMID 16141072